One subsystem of Photobacterium profundum SS9 (ModelSEED/ProjectNotebooks), a genome-scale metabolic model of Photobacterium profundum SS9: 10 reactions and 7 genes.
The model file names no subsystems; reactions are grouped by the subsystem or pathway that their identifiers have in BiGG, VMH, KEGG or MetaCyc, so a group may be only a fragment of its pathway.

1. L-Valine:pyruvate aminotransferase, EC 2.6.1.66
   L-Valine + Pyruvate ⇌ 3-Methyl-2-oxobutanoate + L-Alanine  (cytosol)
   Genes: peg_2283

2. 3-Carboxy-3-hydroxy-4-methylpentanoate 3-methyl-2-oxobutanoate-lyase, EC 2.3.3.13, 4.1.3.12
   H2O + 3-Methyl-2-oxobutanoate + Acetyl-CoA → H+ + CoA + 2-Isopropylmalate  (cytosol)
   Genes: peg_2645

3. 2-Isopropylmalate hydro-lyase, EC 4.2.1.33
   2-Isopropylmalate ⇌ H2O + 2-Isopropylmaleate  (cytosol)
   Genes: peg_2643 and peg_2642

4. 3-Isopropylmalate hydro-lyase, EC 4.2.1.33
   3-Isopropylmalate ⇌ H2O + 2-Isopropylmaleate  (cytosol)
   Genes: peg_2643 and peg_2642

5. (R)-2,3-Dihydroxy-3-methylpentanoate:NADP+ oxidoreductase, EC 1.1.1.86
   NADP + 2,3-Dihydroxy-3-methylvalerate ⇌ (R)-3-Hydroxy-3-methyl-2-oxopentanoate + NADPH + H+  (cytosol)
   Genes: peg_2308

6. (S)-2-Aceto-2-hydroxybutanoate:NADP+ oxidoreductase (isomerizing), EC 1.1.1.86, 5.4.99.3
   2-Aceto-2-hydroxybutanoate ⇌ (R)-3-Hydroxy-3-methyl-2-oxopentanoate  (cytosol)
   Genes: peg_2308

7. (R)-2,3-Dihydroxy-3-methylpentanoate hydro-lyase, EC 4.2.1.9
   2,3-Dihydroxy-3-methylvalerate → H2O + 3MOP  (cytosol)
   Genes: peg_5772

8. 3-Isopropylmalate:NAD+ oxidoreductase, EC 1.1.1.85
   NAD + 3-Isopropylmalate ⇌ NADH + 2-isopropyl-3-oxosuccinate + H+  (cytosol)
   Genes: peg_2644

9. 2-Oxo-4-methyl-3-carboxypentanoate decarboxylation
   2-isopropyl-3-oxosuccinate + H+ → 4MOP + CO2  (cytosol)
   Genes: none (spontaneous)

10. (R)-2,3-Dihydroxy-3-methylbutanoate:NADP+ oxidoreductase, EC 1.1.1.86
   NADP + 2,3-Dihydroxy-isovalerate ⇌ NADPH + 2-Oxo-3-hydroxyisovalerate + H+  (cytosol)
   Genes: peg_2308

Subsystem: Valine, leucine and isoleucine biosynthesis